Pathway: Teichoic acid biosynthesis - Pseudomonas aeruginosa LES431
KEGG pathway pael00552
Organism: Pseudomonas aeruginosa LES431 (Prokaryotes > Bacteria > other Gammaproteobacteria > Pseudomonas)
The steps and any description are KEGG's general ones. This genome's genes are matched to them by orthology.
Class: Metabolism > Glycan biosynthesis and metabolism

[Reactions]
* di-trans,poly-cis-Undecaprenyl diphosphate => di-trans,poly-cis-Undecaprenyl phosphate. di-trans,poly-cis-Undecaprenyl diphosphate + H2O <=> di-trans,poly-cis-Undecaprenyl phosphate + Orthophosphate (R05627, EC 3.6.1.27). Catalysed by undecaprenyl-diphosphatase: T223_17185.
* UDP-N-acetyl-alpha-D-glucosamine => UDP-2-acetamido-4-dehydro-2,6-dideoxyglucose. UDP-N-acetyl-alpha-D-glucosamine <=> UDP-2-acetamido-4-dehydro-2,6-dideoxyglucose + H2O (R10266, EC 4.2.1.135). Catalysed by UDP-N-acetylglucosamine 4,6-dehydratase: T223_09650.
